485.9947 (emmamglass/PATHGENN): Starch and sucrose metabolism
Organism: Neisseria gonorrhoeae
3 reactions and 5 genes.
The model file names no subsystems; reactions are grouped by the subsystem or pathway that their identifiers have in BiGG, VMH, KEGG or MetaCyc, so a group may be only a fragment of its pathway.
Gene identifiers with a prefix, such as ngk:NGK_1863, appear to be sequence matches in KEGG and can belong to other species.

- beta-D-Glucose 1-phosphate <=> beta-D-Glucose 6-phosphate in the cytosol. beta-D-Glucose 1-phosphate 1,6-phosphomutase (EC 5.4.2.6), encoded by ngk:NGK_1863.
- beta-D-Glucose 1-phosphate + ALPHA-D-GLUCOSE => Maltose + Phosphate in the cytosol. Maltose:phosphate 1-beta-D-glucosyltransferase (EC 2.4.1.8), encoded by ngk:NGK_1865 or ngk:NGK_1864 or ngk:NGK_1866.
- UDPglucuronate <=> UDPgalacturonate in the cytosol. UDP glucuronic epimerase (EC 5.1.3.6), encoded by deo:CAY53_10930.

Genes: ngk:NGK_1863, ngk:NGK_1865, ngk:NGK_1864, ngk:NGK_1866, deo:CAY53_10930